One subsystem of 16bestgem Thalassiosira pseudonana, a genome-scale metabolic model of Thalassiosira pseudonana: 7 reactions and 34 genes.

reaction | equation | compartment | EC | gene rule | PMID
fumarate hydratase | (S)-malate <-> fumarate + H2O | cytosol | - | (THAPSDRAFT_22464) or (THAPSDRAFT_31993) or (THAPSDRAFT_14942) or (THAPSDRAFT_24123) | -
succinate dehydrogenase flavoprotein subunit | a menaquinol + fumarate <-> a menaquinone + succinate | cytosol | - | (THAPSDRAFT_32945) or (THAPSDRAFT_42475) or (THAPSDRAFT_9849) or (THAPSDRAFT_270145) or (THAPSDRAFT_269017) | -
cytosolic malate dehydrogenase | (S)-malate + NAD+ <-> oxaloacetate + NADH + H+ | cytosol | - | (THAPS_41425) or (THAPS_6835) or (THAPSDRAFT_19541) or (THAPSDRAFT_20726) or (THAPSDRAFT_25953) | -
probable methylmalonyl-coa mutase | (R)-methylmalonyl-CoA <-> succinyl-CoA | cytosol | - | (THAPSDRAFT_33685) or (THAPSDRAFT_31609) or (THAPSDRAFT_26545) or (THAPSDRAFT_34975) or (THAPSDRAFT_37362) or (THAPSDRAFT_262526) or (THAPSDRAFT_269123) or (THAPSDRAFT_29936) | -
Acetyl-CoA:orthophosphate acetyltransferase | phosphate + acetyl-CoA <-> acetyl phosphate + CoA | cytosol | - | THAPSDRAFT_5687 and THAPSDRAFT_21434 | -
pyruvate formate-lyase | formate + acetyl-CoA <-> pyruvate + CoA | cytosol | - | (THAPSDRAFT_36689 and THAPSDRAFT_38597 and THAPSDRAFT_38760 and THAPSDRAFT_36702) or (THAPSDRAFT_263830) or (THAPSDRAFT_263834) | -
Pyruvate:carbon-dioxide ligase (ADP-forming) | pyruvate + hydrogencarbonate + ATP -> H+ + oxaloacetate + ADP + phosphate | cytosol | - | (THAPSDRAFT_11075 and THAPSDRAFT_269908 and THAPSDRAFT_11076) or (THAPSDRAFT_14727) or (THAPSDRAFT_269908) or (THAPSDRAFT_11075 and THAPSDRAFT_11076) | -

Genes: THAPSDRAFT_22464, THAPSDRAFT_31993, THAPSDRAFT_14942, THAPSDRAFT_24123, THAPS_41425, THAPS_6835, THAPSDRAFT_19541, THAPSDRAFT_20726, THAPSDRAFT_25953, THAPSDRAFT_33685, THAPSDRAFT_31609, THAPSDRAFT_26545, THAPSDRAFT_34975, THAPSDRAFT_37362, THAPSDRAFT_262526, THAPSDRAFT_269123, THAPSDRAFT_29936, THAPSDRAFT_5687, THAPSDRAFT_21434, THAPSDRAFT_11075, THAPSDRAFT_269908, THAPSDRAFT_11076, THAPSDRAFT_14727, THAPSDRAFT_36689, THAPSDRAFT_38597, THAPSDRAFT_38760, THAPSDRAFT_36702, THAPSDRAFT_263830, THAPSDRAFT_263834, THAPSDRAFT_32945, THAPSDRAFT_42475, THAPSDRAFT_9849, THAPSDRAFT_270145, THAPSDRAFT_269017

Subsystem: (S)-lactate fermentation to propanoate, acetate and hydrogen